A KEGG organism pathway
Organism: Caldichromatium japonicum (Prokaryotes > Bacteria > other Gammaproteobacteria > Caldichromatium) (part 3 of 6)
Projected from a reference pathway through KEGG orthologs, so not all of it need apply to this organism.

Reaction sequence 32:
1) D-Ribulose 5-phosphate <=> D-Arabinose 5-phosphate. D-Arabinose 5-phosphate <=> D-Ribulose 5-phosphate (R01530, EC 5.3.1.13). Catalysed by arabinose-5-phosphate isomerase: GWK36_01835.
2) D-Arabinose 5-phosphate <=> 3-Deoxy-D-manno-octulosonate 8-phosphate. 3-Deoxy-D-manno-octulosonate 8-phosphate + Orthophosphate <=> Phosphoenolpyruvate + D-Arabinose 5-phosphate + H2O (R03254, EC 2.5.1.55). Catalysed by 2-dehydro-3-deoxyphosphooctonate aldolase (KDO 8-P synthase): kdsA (GWK36_06035).
3) 3-Deoxy-D-manno-octulosonate 8-phosphate <=> 3-Deoxy-D-manno-octulosonate. 3-Deoxy-D-manno-octulosonate 8-phosphate + H2O <=> 3-Deoxy-D-manno-octulosonate + Orthophosphate (R03350, EC 3.1.3.45). Catalysed by 3-deoxy-D-manno-octulosonate 8-phosphate phosphatase (KDO 8-P phosphatase): GWK36_01830.
4) 3-Deoxy-D-manno-octulosonate <=> CMP-3-deoxy-D-manno-octulosonate. CTP + 3-Deoxy-D-manno-octulosonate <=> Diphosphate + CMP-3-deoxy-D-manno-octulosonate (R03351, EC 2.7.7.38). Catalysed by 3-deoxy-manno-octulosonate cytidylyltransferase (CMP-KDO synthetase): kdsB (GWK36_04890).

Reaction sequence 33:
1) Pyruvate <=> (R)-2-Methylmalate. Acetyl-CoA + Pyruvate + H2O <=> (R)-2-Methylmalate + CoA (R07399, EC 2.3.3.21). Catalysed by (R)-citramalate synthase: GWK36_14150.
2) (R)-2-Methylmalate <=> 2-Methylmaleate. (R)-2-Methylmalate <=> 2-Methylmaleate + H2O (R03896, EC 4.2.1.35). Catalysed by 3-isopropylmalate/(R)-2-methylmalate dehydratase large subunit: leuC (GWK36_01120); 3-isopropylmalate/(R)-2-methylmalate dehydratase small subunit: leuD (GWK36_01125).
3) 2-Methylmaleate <=> D-erythro-3-Methylmalate. 2-Methylmaleate + H2O <=> D-erythro-3-Methylmalate (R03898, EC 4.2.1.35). Catalysed by 3-isopropylmalate/(R)-2-methylmalate dehydratase large subunit: leuC; 3-isopropylmalate/(R)-2-methylmalate dehydratase small subunit: leuD.
4) D-erythro-3-Methylmalate <=> 2-Oxobutanoate. 2-Oxobutanoate + CO2 + NADH + H+ <=> D-erythro-3-Methylmalate + NAD+ (R00994, EC 1.1.1.85). Catalysed by 3-isopropylmalate dehydrogenase: leuB (GWK36_01130).

Reaction sequence 34:
1) Glycine + Lipoylprotein <=> [Protein]-S8-aminomethyldihydrolipoyllysine + CO2 (R03425, EC 1.4.4.2). Catalysed by glycine cleavage system P protein (glycine dehydrogenase) subunit 1: GWK36_05645; glycine cleavage system P protein (glycine dehydrogenase) subunit 2: GWK36_05640.
2) [Protein]-S8-aminomethyldihydrolipoyllysine + Tetrahydrofolate <=> Dihydrolipoylprotein + 5,10-Methylenetetrahydrofolate + Ammonia (R04125, EC 2.1.2.10). Catalysed by glycine cleavage system T protein (aminomethyltransferase): gcvT (GWK36_05655).
3) Dihydrolipoylprotein <=> Lipoylprotein. Dihydrolipoylprotein + NAD+ <=> Lipoylprotein + NADH + H+ (R03815, EC 1.8.1.4). Catalysed by dihydrolipoyl dehydrogenase: lpdA (GWK36_08095).
4) From the substrate of step 2: Glycine + Tetrahydrofolate <=> Ammonia + 5,10-Methylenetetrahydrofolate. Glycine + Tetrahydrofolate + NAD+ <=> 5,10-Methylenetetrahydrofolate + Ammonia + CO2 + NADH + H+ (R01221, EC 1.4.1.27). Catalysed by glycine cleavage system P protein (glycine dehydrogenase) subunit 1: GWK36_05645; glycine cleavage system P protein (glycine dehydrogenase) subunit 2: GWK36_05640; dihydrolipoyl dehydrogenase: lpdA; glycine cleavage system T protein (aminomethyltransferase): gcvT; glycine cleavage system H protein: gcvH (GWK36_05650).

Reaction sequence 35:
1) 3-Methyl-2-oxobutanoic acid + Acetyl-CoA <=> alpha-Isopropylmalate. alpha-Isopropylmalate + CoA <=> Acetyl-CoA + 3-Methyl-2-oxobutanoic acid + H2O (R01213, EC 2.3.3.13). Catalysed by 2-isopropylmalate synthase: GWK36_14180.
2) alpha-Isopropylmalate => (2R,3S)-3-Isopropylmalate. alpha-Isopropylmalate <=> 2-Isopropylmaleate + H2O (R03968, EC 4.2.1.33). Catalysed by 3-isopropylmalate/(R)-2-methylmalate dehydratase large subunit: leuC; 3-isopropylmalate/(R)-2-methylmalate dehydratase small subunit: leuD. Then: (2R,3S)-3-Isopropylmalate <=> 2-Isopropylmaleate + H2O (R04001, EC 4.2.1.33). Catalysed by 3-isopropylmalate/(R)-2-methylmalate dehydratase large subunit: leuC; 3-isopropylmalate/(R)-2-methylmalate dehydratase small subunit: leuD.
3) (2R,3S)-3-Isopropylmalate <=> 4-Methyl-2-oxopentanoate. (2R,3S)-3-Isopropylmalate + NAD+ <=> (2S)-2-Isopropyl-3-oxosuccinate + NADH + H+ (R04426, EC 1.1.1.85). Catalysed by 3-isopropylmalate dehydrogenase: leuB. Then: 4-Methyl-2-oxopentanoate + CO2 <=> (2S)-2-Isopropyl-3-oxosuccinate (R01652). Non-enzymatic.

Reaction sequence 36 (genes listed for only part of it):
1) Acetyl-CoA <=> Malonyl-CoA. ATP + Acetyl-CoA + HCO3- <=> ADP + Orthophosphate + Malonyl-CoA (R00742, EC 6.4.1.2). Catalysed by acetyl-CoA carboxylase, biotin carboxylase subunit: accC (GWK36_08920); acetyl-CoA carboxylase carboxyl transferase subunit alpha: GWK36_07470; acetyl-CoA carboxylase carboxyl transferase subunit beta: GWK36_01165; acetyl-CoA carboxylase biotin carboxyl carrier protein: GWK36_08925.
2) Malonyl-CoA <=> Malonyl-[acyl-carrier protein]. Malonyl-CoA + Acyl-carrier protein <=> CoA + Malonyl-[acyl-carrier protein] (R01626, EC 2.3.1.39). Catalysed by [acyl-carrier-protein] S-malonyltransferase: fabD (GWK36_08850).
3) From the substrate of step 1: Acetyl-CoA <=> Acetyl-[acyl-carrier protein]. Reaction R01624. No gene is listed for this step.
4) Acetyl-[acyl-carrier protein] + Malonyl-[acyl-carrier protein] <=> Acetoacetyl-[acp]. Reaction R04355 (fabF), as in step 1 of reaction sequence 1.
Alternative to steps 3-4: Acetyl-CoA + Malonyl-[acyl-carrier protein] <=> Acetoacetyl-[acp]. Acetyl-CoA + Malonyl-[acyl-carrier protein] <=> Acetoacetyl-[acp] + CoA + CO2 (R10707, EC 2.3.1.180). Catalysed by 3-oxoacyl-[acyl-carrier-protein] synthase III: GWK36_08855.

Reaction sequence 37:
1) Sulfate <=> Adenylyl sulfate. ATP + Sulfate <=> Diphosphate + Adenylyl sulfate (R00529, EC 2.7.7.4). Catalysed by bifunctional enzyme CysN/CysC: cysC (GWK36_07860); sulfate adenylyltransferase: sat (GWK36_04755).
2) Adenylyl sulfate <=> Sulfite. AMP + Sulfite + FAD <=> Adenylyl sulfate + FADH2 (R08553, EC 1.8.99.2). Catalysed by adenylylsulfate reductase, subunit A: GWK36_04770; adenylylsulfate reductase, subunit B: aprB (GWK36_04765).
3) Sulfite <=> Protein-trisulfide. Protein-trisulfide + NAD+ + 3 H2O <=> Protein dithiol + Sulfite + NADH + H+ (R00861, EC 1.8.1.22). Catalysed by dissimilatory sulfite reductase alpha subunit: dsrA (GWK36_02290); dissimilatory sulfite reductase beta subunit: dsrB (GWK36_02295); dissimilatory sulfite reductase flavoprotein subunit: GWK36_02330.
4) Protein-trisulfide <=> Hydrogen sulfide. Hydrogen sulfide + Protein dithiol + 2 p-Benzoquinone <=> Protein-trisulfide + 2 Hydroquinone (R13227, EC 1.8.5.10). Catalysed by [DsrC]-trisulfide reductase subunit M: GWK36_02320; [DsrC]-trisulfide reductase subunit K: GWK36_02325; [DsrC]-trisulfide reductase subunit J: GWK36_02335; [DsrC]-trisulfide reductase subunit O: GWK36_02340; [DsrC]-trisulfide reductase subunit P: GWK36_02345.

Reaction sequence 38:
1) Pyruvate + Thiamin diphosphate => 2-(alpha-Hydroxyethyl)thiamine diphosphate. Pyruvate + Thiamin diphosphate <=> 2-(alpha-Hydroxyethyl)thiamine diphosphate + CO2 (R00014, EC 1.2.4.1, 2.2.1.6). Catalysed by pyruvate dehydrogenase E1 component: aceE (GWK36_08085); acetolactate synthase I/II/III large subunit: ilvB; acetolactate synthase I/III small subunit: ilvN.
2) 2-(alpha-Hydroxyethyl)thiamine diphosphate + Enzyme N6-(lipoyl)lysine <=> [Dihydrolipoyllysine-residue acetyltransferase] S-acetyldihydrolipoyllysine + Thiamin diphosphate (R03270, EC 1.2.4.1). Catalysed by pyruvate dehydrogenase E1 component: aceE.
3) [Dihydrolipoyllysine-residue acetyltransferase] S-acetyldihydrolipoyllysine => Acetyl-CoA + Enzyme N6-(dihydrolipoyl)lysine. Acetyl-CoA + Enzyme N6-(dihydrolipoyl)lysine <=> CoA + [Dihydrolipoyllysine-residue acetyltransferase] S-acetyldihydrolipoyllysine (R02569, EC 2.3.1.12). Catalysed by pyruvate dehydrogenase E2 component (dihydrolipoyllysine-residue acetyltransferase): aceF (GWK36_08090).
Alternative to steps 1-3: Pyruvate <=> Acetyl-CoA. Pyruvate + CoA + NAD+ <=> Acetyl-CoA + CO2 + NADH + H+ (R00209, EC 1.2.1.104). Catalysed by pyruvate dehydrogenase E1 component: aceE; dihydrolipoyl dehydrogenase: lpdA; pyruvate dehydrogenase E2 component (dihydrolipoyllysine-residue acetyltransferase): aceF. Alternatively: 2 Reduced ferredoxin + Acetyl-CoA + CO2 + 2 H+ <=> 2 Oxidized ferredoxin + Pyruvate + CoA (R01196, EC 1.2.7.1). Catalysed by pyruvate-ferredoxin/flavodoxin oxidoreductase: nifJ (GWK36_01245), GWK36_11160. Alternatively: Pyruvate + CoA + Oxidized flavodoxin <=> Acetyl-CoA + CO2 + Reduced flavodoxin (R10866, EC 1.2.8.1). Catalysed by pyruvate-ferredoxin/flavodoxin oxidoreductase: nifJ, GWK36_11160.
4) Enzyme N6-(dihydrolipoyl)lysine <=> Enzyme N6-(lipoyl)lysine. Enzyme N6-(dihydrolipoyl)lysine + NAD+ <=> Enzyme N6-(lipoyl)lysine + NADH + H+ (R07618, EC 1.8.1.4). Catalysed by dihydrolipoyl dehydrogenase: lpdA.

Reaction sequence 39:
1) D-Glucose 1-phosphate <=> dTDP-glucose. dTTP + D-Glucose 1-phosphate <=> Diphosphate + dTDP-glucose (R02328, EC 2.7.7.24). Catalysed by glucose-1-phosphate thymidylyltransferase: rfbA (GWK36_12405).
2) dTDP-glucose <=> dTDP-4-oxo-6-deoxy-D-glucose. dTDP-glucose <=> dTDP-4-oxo-6-deoxy-D-glucose + H2O (R06513, EC 4.2.1.46). Catalysed by dTDP-glucose 4,6-dehydratase: rfbB (GWK36_12400).
3) dTDP-4-oxo-6-deoxy-D-glucose <=> dTDP-4-dehydro-beta-L-rhamnose (R06514, EC 5.1.3.13). Catalysed by dTDP-4-dehydrorhamnose 3,5-epimerase: GWK36_09510, rfbC (GWK36_12410).
4) dTDP-4-dehydro-beta-L-rhamnose <=> dTDP-L-rhamnose. dTDP-L-rhamnose + NADP+ <=> dTDP-4-dehydro-beta-L-rhamnose + NADPH + H+ (R02777, EC 1.1.1.133). Catalysed by dTDP-4-dehydrorhamnose reductase: rfbD (GWK36_12415).

Reaction sequence 40 (genes listed for only part of it):
1) D-Glucose 1-phosphate <=> UDP-glucose. UTP + D-Glucose 1-phosphate <=> Diphosphate + UDP-glucose (R00289, EC 2.7.7.9). Catalysed by UTP--glucose-1-phosphate uridylyltransferase: galU (GWK36_11470).
2) UDP-glucose <=> Amylose. Reaction R00292. No gene is listed for this step.
3) From the substrate of step 1: D-Glucose 1-phosphate <=> ADP-glucose. ATP + D-Glucose 1-phosphate <=> Diphosphate + ADP-glucose (R00948, EC 2.7.7.27). Catalysed by glucose-1-phosphate adenylyltransferase: GWK36_10040, glgC (GWK36_12220), GWK36_14505.
4) ADP-glucose <=> Amylose. ADP-glucose + Amylose <=> ADP + Amylose (R02421, EC 2.4.1.21). Catalysed by starch synthase: glgA (GWK36_07920), GWK36_09345, glgA (GWK36_14365).
5) Amylose <=> Starch (R02110, EC 2.4.1.18). Catalysed by 1,4-alpha-glucan branching enzyme: glgB (GWK36_12215).

Reaction sequence 41:
1) Octanoyl-[acp] <=> [Lipoyl-carrier protein E2]-N6-octanoyl-L-lysine. Octanoyl-[acp] + Lipoyl-carrier protein E2 <=> [Lipoyl-carrier protein E2]-N6-octanoyl-L-lysine + Acyl-carrier protein (R12427, EC 2.3.1.181). Catalysed by lipoyl(octanoyl) transferase: lipB (GWK36_01725).
2) [Lipoyl-carrier protein E2]-N6-octanoyl-L-lysine <=> Enzyme N6-(dihydrolipoyl)lysine. [Lipoyl-carrier protein E2]-N6-octanoyl-L-lysine + [Fe-S] cluster scaffold protein carrying a [4Fe-4S]2+ cluster + 2 S-Adenosyl-L-methionine + 2 Reduced [2Fe-2S] ferredoxin + 8 H+ <=> Enzyme N6-(dihydrolipoyl)lysine + [Fe-S] cluster scaffold protein + 2 Hydrogen sulfide + 4 Fe2+ + 2 L-Methionine + 2 5'-Deoxyadenosine + 2 Oxidized [2Fe-2S] ferredoxin (R12423, EC 2.8.1.8). Catalysed by lipoyl synthase: lipA (GWK36_12585).
3) From the substrate of step 1: Octanoyl-[acp] <=> [Glycine cleavage system H]-N6-octanoyl-L-lysine. Octanoyl-[acp] + Glycine cleavage system H <=> [Glycine cleavage system H]-N6-octanoyl-L-lysine + Acyl-carrier protein (R12428, EC 2.3.1.181). Catalysed by lipoyl(octanoyl) transferase: lipB.
4) [Glycine cleavage system H]-N6-octanoyl-L-lysine <=> Dihydrolipoylprotein. [Glycine cleavage system H]-N6-octanoyl-L-lysine + [Fe-S] cluster scaffold protein carrying a [4Fe-4S]2+ cluster + 2 S-Adenosyl-L-methionine + 2 Reduced [2Fe-2S] ferredoxin + 8 H+ <=> Dihydrolipoylprotein + [Fe-S] cluster scaffold protein + 2 Hydrogen sulfide + 4 Fe2+ + 2 L-Methionine + 2 5'-Deoxyadenosine + 2 Oxidized [2Fe-2S] ferredoxin (R12424, EC 2.8.1.8). Catalysed by lipoyl synthase: lipA.

Reaction sequence 42:
1) Dimethylallyl diphosphate + Isopentenyl diphosphate <=> Geranyl diphosphate. Dimethylallyl diphosphate + Isopentenyl diphosphate <=> Diphosphate + Geranyl diphosphate (R01658, EC 2.5.1.1). Catalysed by farnesyl diphosphate synthase: ispA (GWK36_09950); geranylgeranyl diphosphate synthase, type II: GWK36_12655.
2) Geranyl diphosphate + Isopentenyl diphosphate <=> trans,trans-Farnesyl diphosphate. Geranyl diphosphate + Isopentenyl diphosphate <=> Diphosphate + trans,trans-Farnesyl diphosphate (R02003, EC 2.5.1.10). Catalysed by farnesyl diphosphate synthase: ispA; geranylgeranyl diphosphate synthase, type II: GWK36_12655.
3) trans,trans-Farnesyl diphosphate + Isopentenyl diphosphate <=> Geranylgeranyl diphosphate. trans,trans-Farnesyl diphosphate + Isopentenyl diphosphate <=> Diphosphate + Geranylgeranyl diphosphate (R02061, EC 2.5.1.29). Catalysed by geranylgeranyl diphosphate synthase, type II: GWK36_12655.

Reaction sequence 43:
1) L-Glutamate <=> L-Glutamyl 5-phosphate. ATP + L-Glutamate <=> ADP + L-Glutamyl 5-phosphate (R00239, EC 2.7.2.11). Catalysed by glutamate 5-kinase: GWK36_08185.
2) L-Glutamyl 5-phosphate <=> L-Glutamate 5-semialdehyde. L-Glutamate 5-semialdehyde + Orthophosphate + NADP+ <=> L-Glutamyl 5-phosphate + NADPH + H+ (R03313, EC 1.2.1.41). Catalysed by glutamate-5-semialdehyde dehydrogenase: GWK36_08440.
3) L-Glutamate 5-semialdehyde <=> (S)-1-Pyrroline-5-carboxylate. L-Glutamate 5-semialdehyde <=> (S)-1-Pyrroline-5-carboxylate + H2O (R03314). Non-enzymatic.
4) (S)-1-Pyrroline-5-carboxylate <=> L-Proline. L-Proline + NADP+ <=> (S)-1-Pyrroline-5-carboxylate + NADPH + H+ (R01251, EC 1.5.1.2). Catalysed by pyrroline-5-carboxylate reductase: GWK36_01510.

Reaction sequence 44:
1) Phosphatidate <=> CDP-diacylglycerol. CTP + Phosphatidate <=> Diphosphate + CDP-diacylglycerol (R01799, EC 2.7.7.41). Catalysed by phosphatidate cytidylyltransferase: GWK36_04080.
2) CDP-diacylglycerol <=> Phosphatidylserine. CDP-diacylglycerol + L-Serine <=> CMP + Phosphatidylserine (R01800, EC 2.7.8.8). Catalysed by CDP-diacylglycerol---serine O-phosphatidyltransferase: pssA (GWK36_10055).
3) Phosphatidylserine <=> Phosphatidylethanolamine. Phosphatidylserine <=> Phosphatidylethanolamine + CO2 (R02055, EC 4.1.1.65). Catalysed by phosphatidylserine decarboxylase: psd (GWK36_04205).

Reaction sequence 45:
1) Carbamoyl phosphate + L-Ornithine <=> L-Citrulline. Carbamoyl phosphate + L-Ornithine <=> Orthophosphate + L-Citrulline (R01398, EC 2.1.3.3). Catalysed by ornithine carbamoyltransferase: argF (GWK36_13790).
2) L-Citrulline + L-Aspartate <=> N-(L-Arginino)succinate. ATP + L-Citrulline + L-Aspartate <=> AMP + Diphosphate + N-(L-Arginino)succinate (R01954, EC 6.3.4.5). Catalysed by argininosuccinate synthase: GWK36_03650.
3) N-(L-Arginino)succinate <=> L-Arginine + Fumarate. N-(L-Arginino)succinate <=> Fumarate + L-Arginine (R01086, EC 4.3.2.1). Catalysed by argininosuccinate lyase: argH (GWK36_12510).

Reaction sequence 46:
1) UDP-glucose <=> UDP-glucuronate. UDP-glucose + H2O + 2 NAD+ <=> UDP-glucuronate + 2 NADH + 2 H+ (R00286, EC 1.1.1.22). Catalysed by UDPglucose 6-dehydrogenase: GWK36_03405.
2) UDP-glucuronate <=> UDP-D-xylose. UDP-glucuronate <=> UDP-D-xylose + CO2 (R01384, EC 4.1.1.35). Catalysed by UDP-glucuronate decarboxylase: GWK36_09615.
3) UDP-D-xylose <=> UDP-L-arabinose. UDP-L-arabinose <=> UDP-D-xylose (R01473, EC 5.1.3.5). Catalysed by UDP-arabinose 4-epimerase: galE (GWK36_09610).

Reaction sequence 47:
1) L-Glutamate <=> gamma-L-Glutamyl-L-cysteine. ATP + L-Glutamate + L-Cysteine <=> ADP + Orthophosphate + gamma-L-Glutamyl-L-cysteine (R00894, EC 6.3.2.2). Catalysed by glutamate---cysteine ligase: GWK36_07740.
2) gamma-L-Glutamyl-L-cysteine <=> Glutathione. ATP + gamma-L-Glutamyl-L-cysteine + Glycine <=> ADP + Orthophosphate + Glutathione (R00497, EC 6.3.2.3). Catalysed by glutathione synthase: gshB (GWK36_13055).

Reaction sequence 48:
1) Acetyl-CoA <=> Acetyl phosphate. Acetyl-CoA + Orthophosphate <=> CoA + Acetyl phosphate (R00230, EC 2.3.1.8). Catalysed by phosphate acetyltransferase: GWK36_06465.
2) Acetyl phosphate <=> Acetate. ATP + Acetate <=> ADP + Acetyl phosphate (R00315, EC 2.7.2.1). Catalysed by acetate kinase: GWK36_06470.

Reaction sequence 49:
1) (S)-Malate <=> Pyruvate + CO2. (S)-Malate + NADP+ <=> Pyruvate + CO2 + NADPH + H+ (R00216, EC 1.1.1.40). Catalysed by malate dehydrogenase (oxaloacetate-decarboxylating)(NADP+): GWK36_00245.
2) Pyruvate <=> Phosphoenolpyruvate. ATP + Pyruvate + Orthophosphate <=> AMP + Phosphoenolpyruvate + Diphosphate (R00206, EC 2.7.9.1). Catalysed by pyruvate, orthophosphate dikinase: GWK36_07020.

Reaction sequence 50 (genes listed for only part of it):
1) Acetyl-CoA <=> Pyruvate. Reaction R01196 (nifJ, GWK36_11160), as in the alternative to steps 1-3 of reaction sequence 38. Alternatively: Reaction R10866 (nifJ, GWK36_11160), as in the alternative to steps 1-3 of reaction sequence 38.
2) Pyruvate <=> Phosphoenolpyruvate. ATP + Pyruvate + H2O <=> AMP + Phosphoenolpyruvate + Orthophosphate (R00199, EC 2.7.9.2). Catalysed by pyruvate, water dikinase: ppsA (GWK36_08805). Alternatively: Reaction R00206 (GWK36_07020), as in step 2 of reaction sequence 49.
3) Phosphoenolpyruvate <=> Oxaloacetate. Orthophosphate + Oxaloacetate <=> H2O + Phosphoenolpyruvate + CO2 (R00345, EC 4.1.1.31). Catalysed by phosphoenolpyruvate carboxylase: GWK36_00355.
Alternative to steps 2-3: Pyruvate <=> Oxaloacetate. ATP + Pyruvate + HCO3- <=> ADP + Orthophosphate + Oxaloacetate (R00344, EC 6.4.1.1). Catalysed by pyruvate carboxylase subunit A: GWK36_06805; pyruvate carboxylase subunit B: oadA (GWK36_06810).
4) Oxaloacetate <=> (S)-Malate. Reaction R00342. No gene is listed for this step.
5) (S)-Malate <=> Fumarate. (S)-Malate <=> Fumarate + H2O (R01082, EC 4.2.1.2). Catalysed by fumarate hydratase, class I: GWK36_05840.
6) Fumarate <=> Succinate. Quinone + Succinate <=> Hydroquinone + Fumarate (R02164, EC 1.3.5.1). Catalysed by succinate dehydrogenase flavoprotein subunit: sdhA (GWK36_09590); succinate dehydrogenase iron-sulfur subunit: GWK36_00600; succinate dehydrogenase cytochrome b subunit: sdhC (GWK36_09600); succinate dehydrogenase membrane anchor subunit: sdhD (GWK36_09595).
7) Succinate <=> Succinyl-CoA. ATP + Succinate + CoA <=> ADP + Orthophosphate + Succinyl-CoA (R00405, EC 6.2.1.5). Catalysed by succinyl-CoA synthetase alpha subunit: sucD (GWK36_02205); succinyl-CoA synthetase beta subunit: sucC (GWK36_02200).
8) Succinyl-CoA <=> 2-Oxoglutarate. Reaction R01197. No gene is listed for this step.
9) 2-Oxoglutarate <=> Isocitrate. Reaction R00267 (GWK36_00665), as in step 3 of reaction sequence 17.
10) Isocitrate <=> cis-Aconitate. Reaction R01900 (acnA), as in step 2 of reaction sequence 17.
11) cis-Aconitate <=> Citrate. Reaction R01325 (acnA), as in step 2 of reaction sequence 17.
12) Citrate <=> (3S)-Citryl-CoA. Reaction R01322. No gene is listed for this step.
13) (3S)-Citryl-CoA <=> Oxaloacetate + Acetyl-CoA. Reaction R00354. No gene is listed for this step.

Reaction sequence 51 (genes listed for only part of it):
1) UDP-N-acetyl-alpha-D-glucosamine <=> UDP-3-O-(3-hydroxytetradecanoyl)-N-acetylglucosamine. (3R)-3-Hydroxytetradecanoyl-[acyl-carrier protein] + UDP-N-acetyl-alpha-D-glucosamine <=> Acyl-carrier protein + UDP-3-O-(3-hydroxytetradecanoyl)-N-acetylglucosamine (R04567, EC 2.3.1.129). Catalysed by UDP-N-acetylglucosamine acyltransferase: lpxA (GWK36_04045), lpxA (GWK36_13540).
2) UDP-3-O-(3-hydroxytetradecanoyl)-N-acetylglucosamine <=> UDP-3-O-(3-hydroxytetradecanoyl)-D-glucosamine. UDP-3-O-(3-hydroxytetradecanoyl)-N-acetylglucosamine + H2O <=> UDP-3-O-(3-hydroxytetradecanoyl)-D-glucosamine + Acetate (R04587, EC 3.5.1.108). Catalysed by UDP-3-O-[3-hydroxymyristoyl] N-acetylglucosamine deacetylase: GWK36_10725.
3) UDP-3-O-(3-hydroxytetradecanoyl)-D-glucosamine <=> UDP-2,3-bis(3-hydroxytetradecanoyl)glucosamine. UDP-3-O-(3-hydroxytetradecanoyl)-D-glucosamine + (3R)-3-Hydroxytetradecanoyl-[acyl-carrier protein] <=> UDP-2,3-bis(3-hydroxytetradecanoyl)glucosamine + Acyl-carrier protein (R04550, EC 2.3.1.191). Catalysed by UDP-3-O-[3-hydroxymyristoyl] glucosamine N-acyltransferase: lpxD (GWK36_04055).
4) UDP-2,3-bis(3-hydroxytetradecanoyl)glucosamine <=> Lipid X. UDP-2,3-bis(3-hydroxytetradecanoyl)glucosamine + H2O <=> UMP + Lipid X (R04549, EC 3.6.1.54). Catalysed by UDP-2,3-diacylglucosamine hydrolase: GWK36_07935.
5) UDP-2,3-bis(3-hydroxytetradecanoyl)glucosamine + Lipid X <=> Lipid A disaccharide. UDP-2,3-bis(3-hydroxytetradecanoyl)glucosamine + Lipid X <=> UDP + Lipid A disaccharide (R04606, EC 2.4.1.182). Catalysed by lipid-A-disaccharide synthase: lpxB (GWK36_04040).
6) Lipid A disaccharide <=> 2,3,2'3'-Tetrakis(3-hydroxytetradecanoyl)-D-glucosaminyl-1,6-beta-D-glucosamine 1,4'-bisphosphate. ATP + Lipid A disaccharide <=> ADP + 2,3,2'3'-Tetrakis(3-hydroxytetradecanoyl)-D-glucosaminyl-1,6-beta-D-glucosamine 1,4'-bisphosphate (R04657, EC 2.7.1.130). Catalysed by tetraacyldisaccharide 4'-kinase: GWK36_04885.
7) 2,3,2'3'-Tetrakis(3-hydroxytetradecanoyl)-D-glucosaminyl-1,6-beta-D-glucosamine 1,4'-bisphosphate <=> 3-Deoxy-D-manno-octulosonyl-lipid IV(A). 2,3,2'3'-Tetrakis(3-hydroxytetradecanoyl)-D-glucosaminyl-1,6-beta-D-glucosamine 1,4'-bisphosphate + CMP-3-deoxy-D-manno-octulosonate <=> 3-Deoxy-D-manno-octulosonyl-lipid IV(A) + CMP (R04658, EC 2.4.99.12). Catalysed by 3-deoxy-D-manno-octulosonic-acid transferase: GWK36_02875.
8) 3-Deoxy-D-manno-octulosonyl-lipid IV(A) <=> KDO2-lipid IVA. 3-Deoxy-D-manno-octulosonyl-lipid IV(A) + CMP-3-deoxy-D-manno-octulosonate <=> KDO2-lipid IVA + CMP (R05074, EC 2.4.99.13). Catalysed by 3-deoxy-D-manno-octulosonic-acid transferase: GWK36_02875.
9) KDO2-lipid IVA <=> Lauroyl-KDO2-lipid IV(A). Dodecanoyl-[acyl-carrier protein] + KDO2-lipid IVA <=> Lauroyl-KDO2-lipid IV(A) + Acyl-carrier protein (R05146, EC 2.3.1.241). Catalysed by Kdo2-lipid IVA lauroyltransferase/acyltransferase: GWK36_01405, GWK36_08690.
10) Lauroyl-KDO2-lipid IV(A) <=> KDO2-lipid A. Reaction R05075. No gene is listed for this step.

Reaction sequence 52 (genes listed for only part of it):
1) Cob(II)yrinate a,c diamide <=> Adenosyl cobyrinate a,c diamide. Reaction R12184. No gene is listed for this step.
2) Adenosyl cobyrinate a,c diamide <=> Adenosyl cobyrinate hexaamide. Adenosyl cobyrinate a,c diamide + 4 L-Glutamine + 4 ATP + 4 H2O <=> Adenosyl cobyrinate hexaamide + 4 L-Glutamate + 4 Orthophosphate + 4 ADP (R05225, EC 6.3.5.10). Catalysed by adenosylcobyric acid synthase: GWK36_10115.
3) Adenosyl cobyrinate hexaamide <=> Adenosyl cobinamide. ATP + Adenosyl cobyrinate hexaamide + (R)-1-Aminopropan-2-ol <=> ADP + Orthophosphate + Adenosyl cobinamide (R07302, EC 6.3.1.10). Catalysed by cobalamin biosynthesis protein CobC: GWK36_04555; adenosylcobinamide-phosphate synthase: cobD (GWK36_10970).
4) Adenosyl cobinamide <=> Adenosyl cobinamide phosphate. Adenosyl cobinamide + ATP <=> Adenosyl cobinamide phosphate + ADP (R05221, EC 2.7.1.156). Catalysed by adenosylcobinamide kinase / adenosylcobinamide-phosphate guanylyltransferase: cobU (GWK36_12495). Alternatively: Adenosyl cobinamide + GTP <=> Adenosyl cobinamide phosphate + GDP (R06558, EC 2.7.1.156). Catalysed by adenosylcobinamide kinase / adenosylcobinamide-phosphate guanylyltransferase: cobU.
Alternative to steps 3-4: Adenosyl cobyrinate hexaamide <=> Adenosyl cobinamide phosphate. Adenosyl cobyrinate hexaamide + D-1-Aminopropan-2-ol O-phosphate + ATP <=> Adenosyl cobinamide phosphate + ADP + Orthophosphate (R06529, EC 6.3.1.10). Catalysed by cobalamin biosynthesis protein CobC: GWK36_04555; adenosylcobinamide-phosphate synthase: cobD.
5) Adenosyl cobinamide phosphate <=> Adenosine-GDP-cobinamide. Adenosyl cobinamide phosphate + GTP <=> Adenosine-GDP-cobinamide + Diphosphate (R05222, EC 2.7.7.62). Catalysed by adenosylcobinamide kinase / adenosylcobinamide-phosphate guanylyltransferase: cobU.
6) New starting compound: Dimethylbenzimidazole <=> N1-(5-Phospho-alpha-D-ribosyl)-5,6-dimethylbenzimidazole. Nicotinate D-ribonucleotide + Dimethylbenzimidazole <=> Nicotinate + N1-(5-Phospho-alpha-D-ribosyl)-5,6-dimethylbenzimidazole + H+ (R04148, EC 2.4.2.21). Catalysed by nicotinate-nucleotide--dimethylbenzimidazole phosphoribosyltransferase: cobT (GWK36_08755).
7) N1-(5-Phospho-alpha-D-ribosyl)-5,6-dimethylbenzimidazole <=> alpha-Ribazole. N1-(5-Phospho-alpha-D-ribosyl)-5,6-dimethylbenzimidazole + H2O <=> alpha-Ribazole + Orthophosphate (R04594, EC 3.1.3.73). Catalysed by alpha-ribazole phosphatase: GWK36_08760, GWK36_11610.
8) Adenosine-GDP-cobinamide + alpha-Ribazole <=> Cobamide coenzyme. Cobamide coenzyme + GMP <=> Adenosine-GDP-cobinamide + alpha-Ribazole (R05223, EC 2.7.8.26). Catalysed by adenosylcobinamide-GDP ribazoletransferase: GWK36_08765.

Reaction sequence 53 (genes listed for only part of it):
1) Uroporphyrinogen III <=> Precorrin 2. Reaction R03194 (cobA), as in step 6 of reaction sequence 14.
2) Precorrin 2 <=> Precorrin 3A. S-Adenosyl-L-methionine + Precorrin 2 <=> S-Adenosyl-L-homocysteine + Precorrin 3A + H+ (R03948, EC 2.1.1.130). Catalysed by precorrin-2 C20-methyltransferase / precorrin-3B C17-methyltransferase: GWK36_05910.
3) Precorrin 3A <=> Precorrin 3B. Reaction R05217. No gene is listed for this step.
4) Precorrin 3B <=> Precorrin 4. S-Adenosyl-L-methionine + Precorrin 3B <=> S-Adenosyl-L-homocysteine + Precorrin 4 (R05180, EC 2.1.1.131). Catalysed by precorrin-2 C20-methyltransferase / precorrin-3B C17-methyltransferase: GWK36_05910.
5) Precorrin 4 <=> Precorrin 5. S-Adenosyl-L-methionine + Precorrin 4 <=> S-Adenosyl-L-homocysteine + Precorrin 5 (R05181, EC 2.1.1.133). Catalysed by precorrin-4/cobalt-precorrin-4 C11-methyltransferase: cobM (GWK36_10980).
6) Precorrin 5 <=> Precorrin 6X. Precorrin 6X + Acetate + S-Adenosyl-L-homocysteine <=> Precorrin 5 + S-Adenosyl-L-methionine + H2O (R05219, EC 2.1.1.152). Catalysed by precorrin-6A synthase: GWK36_10125.
7) Precorrin 6X <=> Precorrin 6Y. Precorrin 6Y + NADP+ <=> Precorrin 6X + NADPH + H+ (R05150, EC 1.3.1.54). Catalysed by precorrin-6A/cobalt-precorrin-6A reductase: GWK36_05915.
8) Precorrin 6Y <=> Precorrin 8X. 2 S-Adenosyl-L-methionine + Precorrin 6Y <=> 2 S-Adenosyl-L-homocysteine + Precorrin 8X + CO2 (R05149, EC 2.1.1.132). Catalysed by precorrin-6B C5,15-methyltransferase / cobalt-precorrin-6B C5,C15-methyltransferase: cbiE (GWK36_05900).
9) Precorrin 8X <=> Hydrogenobyrinate (R05177, EC 5.4.99.61). Catalysed by precorrin-8X/cobalt-precorrin-8 methylmutase: GWK36_05905.
10) Hydrogenobyrinate <=> Hydrogenobyrinate a,c diamide. Hydrogenobyrinate + 2 L-Glutamine + 2 ATP + 2 H2O <=> Hydrogenobyrinate a,c diamide + 2 Orthophosphate + 2 L-Glutamate + 2 ADP (R05224, EC 6.3.5.9). Catalysed by cobyrinic acid a,c-diamide synthase: GWK36_02350, GWK36_05890.
11) Hydrogenobyrinate a,c diamide <=> Cob(II)yrinate a,c diamide. Reaction R05227. No gene is listed for this step.

Reaction sequence 54 (genes listed for only part of it):
1) GTP <=> 2,5-Diamino-6-(5-phospho-D-ribosylamino)pyrimidin-4(3H)-one. GTP + 4 H2O <=> Formate + 2,5-Diamino-6-(5-phospho-D-ribosylamino)pyrimidin-4(3H)-one + 2 Orthophosphate (R00425, EC 3.5.4.25). Catalysed by 3,4-dihydroxy 2-butanone 4-phosphate synthase / GTP cyclohydrolase II: ribB (GWK36_04940).
2) 2,5-Diamino-6-(5-phospho-D-ribosylamino)pyrimidin-4(3H)-one <=> 5-Amino-6-(5'-phosphoribosylamino)uracil. 2,5-Diamino-6-(5-phospho-D-ribosylamino)pyrimidin-4(3H)-one + H2O <=> 5-Amino-6-(5'-phosphoribosylamino)uracil + Ammonia (R03459, EC 3.5.4.26). Catalysed by diaminohydroxyphosphoribosylaminopyrimidine deaminase / 5-amino-6-(5-phosphoribosylamino)uracil reductase: ribD (GWK36_04915).
3) 5-Amino-6-(5'-phosphoribosylamino)uracil <=> 5-Amino-6-(5'-phospho-D-ribitylamino)uracil. 5-Amino-6-(5'-phospho-D-ribitylamino)uracil + NADP+ <=> 5-Amino-6-(5'-phosphoribosylamino)uracil + NADPH + H+ (R03458, EC 1.1.1.193). Catalysed by diaminohydroxyphosphoribosylaminopyrimidine deaminase / 5-amino-6-(5-phosphoribosylamino)uracil reductase: ribD.
4) 5-Amino-6-(5'-phospho-D-ribitylamino)uracil <=> 5-Amino-6-(1-D-ribitylamino)uracil. Reaction R07280. No gene is listed for this step.
5) New starting compound: D-Ribulose 5-phosphate <=> L-3,4-Dihydroxybutan-2-one 4-phosphate. D-Ribulose 5-phosphate <=> L-3,4-Dihydroxybutan-2-one 4-phosphate + Formate (R07281, EC 4.1.99.12). Catalysed by 3,4-dihydroxy 2-butanone 4-phosphate synthase / GTP cyclohydrolase II: ribB.
6) 5-Amino-6-(1-D-ribitylamino)uracil + L-3,4-Dihydroxybutan-2-one 4-phosphate <=> 6,7-Dimethyl-8-(D-ribityl)lumazine. 5-Amino-6-(1-D-ribitylamino)uracil + L-3,4-Dihydroxybutan-2-one 4-phosphate <=> 6,7-Dimethyl-8-(D-ribityl)lumazine + 2 H2O + Orthophosphate (R04457, EC 2.5.1.78). Catalysed by 6,7-dimethyl-8-ribityllumazine synthase: ribE (GWK36_04945).
7) 6,7-Dimethyl-8-(D-ribityl)lumazine <=> Riboflavin. 2 6,7-Dimethyl-8-(D-ribityl)lumazine <=> Riboflavin + 5-Amino-6-(1-D-ribitylamino)uracil (R00066, EC 2.5.1.9). Catalysed by riboflavin synthase: GWK36_04935.
8) Riboflavin <=> FMN. ATP + Riboflavin <=> ADP + FMN (R00549, EC 2.7.1.26). Catalysed by riboflavin kinase / FMN adenylyltransferase: ribF (GWK36_11110).
9) FMN <=> FAD. ATP + FMN <=> Diphosphate + FAD (R00161, EC 2.7.7.2). Catalysed by riboflavin kinase / FMN adenylyltransferase: ribF.

Reaction sequence 55 (genes listed for only part of it):
1) Chorismate <=> Isochorismate (R01717, EC 5.4.4.2). Catalysed by menaquinone-specific isochorismate synthase: GWK36_06550.
2) Isochorismate <=> 2-Succinyl-5-enolpyruvyl-6-hydroxy-3-cyclohexene-1-carboxylate. Isochorismate + 2-Oxoglutarate <=> 2-Succinyl-5-enolpyruvyl-6-hydroxy-3-cyclohexene-1-carboxylate + CO2 (R08165, EC 2.2.1.9). Catalysed by 2-succinyl-5-enolpyruvyl-6-hydroxy-3-cyclohexene-1-carboxylate synthase: menD (GWK36_06545).
3) 2-Succinyl-5-enolpyruvyl-6-hydroxy-3-cyclohexene-1-carboxylate <=> (1R,6R)-6-Hydroxy-2-succinylcyclohexa-2,4-diene-1-carboxylate. Reaction R08166. No gene is listed for this step.
4) (1R,6R)-6-Hydroxy-2-succinylcyclohexa-2,4-diene-1-carboxylate <=> 2-Succinylbenzoate. 2-Succinylbenzoate + H2O <=> (1R,6R)-6-Hydroxy-2-succinylcyclohexa-2,4-diene-1-carboxylate (R04031, EC 4.2.1.113). Catalysed by o-succinylbenzoate synthase: menC (GWK36_06525).
5) 2-Succinylbenzoate <=> 2-Succinylbenzoyl-CoA. ATP + 2-Succinylbenzoate + CoA <=> AMP + Diphosphate + 2-Succinylbenzoyl-CoA (R04030, EC 6.2.1.26). Catalysed by o-succinylbenzoate---CoA ligase: GWK36_11595.
6) 2-Succinylbenzoyl-CoA <=> 1,4-Dihydroxy-2-naphthoyl-CoA. 2-Succinylbenzoyl-CoA <=> 1,4-Dihydroxy-2-naphthoyl-CoA + H2O (R07263, EC 4.1.3.36). Catalysed by naphthoate synthase: menB (GWK36_06535).
7) 1,4-Dihydroxy-2-naphthoyl-CoA <=> 1,4-Dihydroxy-2-naphthoate. 1,4-Dihydroxy-2-naphthoyl-CoA + H2O <=> 1,4-Dihydroxy-2-naphthoate + CoA (R07262, EC 3.1.2.28). Catalysed by 1,4-dihydroxy-2-naphthoyl-CoA hydrolase: GWK36_07355.

Name of this pathway: Metabolic pathways - Caldichromatium japonicum
KEGG pathway cjap01100
